Path2Models BMID000000141865: Benzoxazinoid biosynthesis
Organism: Hahella chejuensis (strain KCTC 2396)
1 reaction and 6 genes.
The model assigns no subsystems; reactions are grouped by the KEGG pathway of their KEGG reaction, so a group may be only a fragment of its pathway. Arrows are two-way because the pipeline did not curate directions.

1. (1S,2R)-1-C-(indol-3-yl)glycerol 3-phosphate D-glyceraldehyde-3-phosphate-lyase, EC 4.1.2.8, 4.2.1.20
   indole + D-glyceraldehyde 3-phosphate ⇌ (1S,2R)-1-C-(indol-3-yl)glycerol 3-phosphate(2-)  (intracellular)
   Genes: HCH_02437 or HCH_06959 or MetaCyc_GHAL_2350_MONOMER or MetaCyc_GHAL_2351_MONOMER or MetaCyc_GHAL_6730_MONOMER or MetaCyc_GHAL_6731_MONOMER
   KEGG R02340